Fructose and mannose metabolism in Fusobacterium gonidiaformans ATCC 25563
Subsystem of 469615.12 (emmamglass/ProbioticsAndWomensHealth), a genome-scale metabolic model of Fusobacterium gonidiaformans ATCC 25563. It holds 5 reactions and 6 genes.
The model file names no subsystems; reactions are grouped by the subsystem or pathway that their identifiers have in BiGG, VMH, KEGG or MetaCyc, so a group may be only a fragment of its pathway.
Gene identifiers with a prefix, such as dat:HRM2_08670, appear to be sequence matches in KEGG and can belong to other species.

- D-Mannitol + Protein N-pros-phosphohistidine <-> 1-O-phosphonato-D-mannitol + Protein histidine in the cytosol. Protein-N(pai)-phosphohistidine:sugar N(pai)-phosphotransferase (EC 2.7.1.69), encoded by dat:HRM2_08670.
- D-Fructose + Protein N-pros-phosphohistidine <-> D-fructose-1-phosphate + Protein histidine in the cytosol. Protein-N(pai)-phosphohistidine:sugar N(pai)-phosphotransferase (EC 2.7.1.69), encoded by fnu:FN1491.
- D-fructose-1-phosphate <-> D-Glyceraldehyde + Glycerone-phosphate in the cytosol. D-Fructose 1-phosphate D-glyceraldehyde-3-phosphate-lyase (EC 4.1.2.13), encoded by fgo:C4N16_07880.
- D-Allose 6-phosphate <-> Allulose 6-phosphate in the cytosol. D-Allose-6-Phosphate Aldose-Ketose-Isomerase (EC 5.3.1.-), encoded by fgo:C4N16_05085 or pcay:FRD00_24375.
- D-Mannose1-phosphate + GTP -> PPi + GDP-mannose in the cytosol. Mannose-1-Phosphate Guanylyltransferase (EC 2.7.7.13), encoded by ful:C4N20_04100.